adenine and adenosine salvage III in an organism or community that the file does not name
Subsystem of L_lactis_310 (DriesClose/Validation-PaRMMoSaHN), a genome-scale metabolic model of an organism or community that the file does not name. It holds 20 reactions and 7 genes.

1. Adenosine aminohydrolase (rxn01137_c0), EC 3.5.4.4
   H2O + H+ + Adenosine => NH3 + Inosine  (cytosol)
   Genes: MAHDIM_02080

2. inosine:phosphate alpha-D-ribosyltransferase (rxn01358_c0), EC 2.4.2.1
   Phosphate + Inosine <=> Ribose 1-phosphate + HYXN  (cytosol)
   Genes: MAHDIM_05750

3. IMP:diphosphate phospho-D-ribosyltransferase (rxn00836_c0), EC 2.4.2.8
   PRPP + HYXN => PPi + H+ + IMP  (cytosol)
   Genes: MAHDIM_00525 or MAHDIM_08255

4. Deoxyinosine:orthophosphate ribosyltransferase (rxn01985_c0), EC 2.4.2.2, 2.4.2.4
   Phosphate + Deoxyinosine <=> HYXN + deoxyribose-1-phosphate  (cytosol)
   Genes: MAHDIM_05750 or MAHDIM_07850

5. Deoxyguanosine:orthophosphate ribosyltransferase (rxn01446_c0), EC 2.4.2.2, 2.4.2.4
   Phosphate + Deoxyguanosine <=> Guanine + deoxyribose-1-phosphate  (cytosol)
   Genes: MAHDIM_05750 or MAHDIM_07850

6. GMP:diphosphate 5-phospho-alpha-D-ribosyltransferase (rxn00915_c0), EC 2.4.2.7
   PRPP + Guanine => PPi + H+ + GMP  (cytosol)
   Genes: MAHDIM_00525 or MAHDIM_03675 or MAHDIM_06525 or MAHDIM_08255

7. guanosine:phosphate alpha-D-ribosyltransferase (rxn01548_c0), EC 2.4.2.1
   Phosphate + Guanosine <=> Ribose 1-phosphate + Guanine  (cytosol)
   Genes: MAHDIM_05750

8. Adenosine:phosphate alpha-D-ribosyltransferase (rxn01138_c0), EC 2.4.2.1
   Phosphate + Adenosine <=> Adenine + Ribose 1-phosphate  (cytosol)
   Genes: MAHDIM_05750

9. AMP:diphosphate phospho-D-ribosyltransferase (rxn00139_c0), EC 2.4.2.7
   PRPP + Adenine => PPi + H+ + AMP  (cytosol)
   Genes: MAHDIM_00525 or MAHDIM_03675 or MAHDIM_08255

10. Deoxyadenosine:orthophosphate ribosyltransferase (rxn01859_c0), EC 2.4.2.1
   Phosphate + Deoxyadenosine <=> Adenine + deoxyribose-1-phosphate  (cytosol)
   Genes: MAHDIM_05750

11. deoxyuridine:orthophosphate 2-deoxy-D-ribosyltransferase (rxn01799_c0), EC 2.4.2.2, 2.4.2.4
   Phosphate + Deoxyuridine <=> Uracil + deoxyribose-1-phosphate  (cytosol)
   Genes: MAHDIM_05750 or MAHDIM_07850

12. purine-nucleoside:phosphate ribosyltransferase (rxn01684_c0), EC 2.4.2.1
   Phosphate + Nebularine <=> Ribose 1-phosphate + Purine  (cytosol)
   Genes: MAHDIM_05750

13. N-Ribosylnicotinamide:orthophosphate ribosyltransferase (rxn01646_c0), EC 2.4.2.1
   Phosphate + N-Ribosylnicotinamide => H+ + Ribose 1-phosphate + Nicotinamide  (cytosol)
   Genes: MAHDIM_05750

14. Nicotinate D-ribonucleoside:orthophosphate ribosyltransferase (rxn01647_c0), EC 2.4.2.1
   Phosphate + Nicotinate D-ribonucleoside => H+ + Ribose 1-phosphate + Niacin  (cytosol)
   Genes: MAHDIM_05750

15. Xanthosine:orthophosphate ribosyltransferase (rxn01649_c0), EC 2.4.2.1
   Phosphate + Xanthosine => Ribose 1-phosphate + XAN  (cytosol)
   Genes: MAHDIM_05750

16. XMP:pyrophosphate phosphoribosyltransferase (rxn01544_c0), EC 2.4.2.22
   PRPP + XAN => PPi + H+ + XMP  (cytosol)
   Genes: MAHDIM_00525 or MAHDIM_06525 or MAHDIM_08255

17. Deoxyadenosine aminohydrolase (rxn01858_c0), EC 3.5.4.4
   H2O + H+ + Deoxyadenosine => NH3 + Deoxyinosine  (cytosol)
   Genes: MAHDIM_02080

18. 6-thioinosine 5'-monophosphate:diphosphate phospho-D-ribosyltransferase (rxn11765_c0), EC 2.4.2.8
   PRPP + Mercaptopurine <=> PPi + 6-Thioinosine 5'-monophosphate  (cytosol)
   Genes: MAHDIM_00525 or MAHDIM_08255

19. 6-methylthiopurine 5'-monophosphate ribonucleotide:diphosphate phospho-D-ribosyltransferase (rxn11766_c0), EC 2.4.2.8
   PRPP + 6-Methylmercaptopurine => PPi + 6-Methylthioinosine-5'-monophosphate  (cytosol)
   Genes: MAHDIM_00525 or MAHDIM_08255

20. 6-thioguanosine monophosphate:diphosphate phospho-D-ribosyltransferase (rxn11773_c0), EC 2.4.2.8
   PRPP + Thioguanine <=> PPi + 6-Thioguanosine monophosphate  (cytosol)
   Genes: MAHDIM_00525 or MAHDIM_08255

Genes: MAHDIM_00525, MAHDIM_03675, MAHDIM_08255, MAHDIM_06525, MAHDIM_02080, MAHDIM_05750, MAHDIM_07850